One subsystem of KBase model GCF_000195335.1, a genome-scale metabolic model of Marinithermus hydrothermalis DSM 14884: 15 reactions and 16 genes.
The model file names no subsystems; reactions are grouped by the subsystem or pathway that their identifiers have in BiGG, VMH, KEGG or MetaCyc, so a group may be only a fragment of its pathway.

- 2-Oxoglutarate + L-histidinol-phosphate <=> L-Glutamate + imidazole acetol-phosphate in the cytosol. 5-Amino-2-oxopentanoate:2-oxoglutarate aminotransferase (EC 2.6.1.9), encoded by MARKY_RS03295.
- L-Glutamate + Formamide => H2O + N-Formimino-L-glutamate in the cytosol. N-Formimino-L-glutamate formiminohydrolase (EC 3.5.3.8), encoded by MARKY_RS01190.
- ATP + PRPP => PPi + H+ + Phosphoribosyl-ATP in the cytosol. 1-(5-phospho-D-ribosyl)-ATP:diphosphate phospho-alpha-D-ribosyl-transferase (EC 2.4.2.17), encoded by MARKY_RS00735 or MARKY_RS00730.
- H2O + Phosphoribosyl-ATP => PPi + 2 H+ + Phosphoribosyl-AMP in the cytosol. Phosphoribosyl-ATP pyrophosphohydrolase (EC 3.6.1.31), encoded by MARKY_RS07425.
- H2O + Phosphoribosyl-AMP <=> phosphoribosylformiminoaicar-phosphate in the cytosol. 1-(5-phospho-D-ribosyl)-AMP 1,6-hydrolase (EC 3.5.4.19), encoded by MARKY_RS07425.
- H+ + phosphoribosylformiminoaicar-phosphate <=> phosphoribulosylformimino-AICAR-phosphate in the cytosol. N-(5'-Phospho-D-ribosylformimino)-5-amino-1- (5''-phospho-D-ribosyl)-4-imidazolecarboxamide ketol-isomerase (EC 5.3.1.16), encoded by MARKY_RS04330.
- L-Glutamine + phosphoribulosylformimino-AICAR-phosphate => L-Glutamate + 2 H+ + D-erythro-imidazol-glycerol-phosphate + AICAR in the cytosol. Imidazole-glycerol-3-phosphate synthase (EC 2.4.2.-, 4.1.3.-, 4.3.2.10), encoded by MARKY_RS07420 and MARKY_RS03305.
- D-erythro-imidazol-glycerol-phosphate => H2O + imidazole acetol-phosphate in the cytosol. D-erythro-1-(Imidazol-4-yl)glycerol 3-phosphate hydro-lyase (EC 4.2.1.19), encoded by MARKY_RS03300.
- H2O + L-histidinol-phosphate => Phosphate + L-Histidinol in the cytosol. L-Histidinol-phosphate phosphohydrolase (EC 3.1.3.15), encoded by MARKY_RS09405.
- NAD + L-Histidinol <=> NADH + H+ + L-Histidinal in the cytosol. L-Histidinol:NAD+ oxidoreductase (EC 1.1.1.23), encoded by MARKY_RS05010.
- H2O + NAD + L-Histidinal => NADH + 2 H+ + L-Histidine in the cytosol. L-Histidinal:NAD+ oxidoreductase (EC 1.1.1.23), encoded by MARKY_RS05010.
- L-Histidine => NH3 + Urocanate in the cytosol. L-histidine ammonia-lyase (urocanate-forming) (EC 4.3.1.3), encoded by MARKY_RS05040.
- H+ + 4-Imidazolone-5-propanoate <=> H2O + Urocanate in the cytosol. 4,5-Dihydro-4-oxo-5-imidazolepropanoate hydro-lyase (EC 4.2.1.49), encoded by MARKY_RS10355.
- H2O + H+ + 4-Imidazolone-5-propanoate => N-Formimino-L-glutamate in the cytosol. 4-imidazolone-5-propanoate amidohydrolase (EC 3.5.2.7), encoded by MARKY_RS10350.
- H2O + NAD + Imidazole acetaldehyde => NADH + 2 H+ + 4-Imidazoleacetate in the cytosol. Imidazole acetaldehyde:NAD+ oxidoreductase (EC 1.2.1.3), encoded by MARKY_RS04600 and MARKY_RS06405.

Subsystem: Histidine metabolism